Fatty Acid Degradation in Oxalobacter formigenes 1 (metagenomic species pangenome msp_1019)
Subsystem of Gut microbiome atlas model msp_1019, a genome-scale metabolic model of Oxalobacter formigenes 1 (metagenomic species pangenome msp_1019). It holds 4 reactions.
The model file names no subsystems; reactions are grouped by the subsystem or pathway that their identifiers have in BiGG, VMH, KEGG or MetaCyc, so a group may be only a fragment of its pathway.

1. (S)-3-Hydroxybutanoyl-CoA hydro-lyase (rxn02167), EC 4.2.1.17
   (S)-3-Hydroxybutyryl-CoA <=> H2O + Crotonyl-CoA  (cytosol)

2. Butanoyl-CoA:oxygen 2-oxidoreductase (rxn00872), EC 1.3.3.6, 1.3.99.2, 1.3.99.3, 1.3.99.-
   Crotonyl-CoA + FADH2 => FAD + Butyryl-CoA  (cytosol)

3. Hexanoyl-CoA:(acceptor) 2,3-oxidoreductase (rxn03251), EC 1.3.3.6, 1.3.99.2, 1.3.99.3, 1.3.99.13, 1.3.99.-
   FADH2 + (2E)-Hexenoyl-CoA => FAD + Hexanoyl-CoA  (cytosol)

4. primary_alcohol:NAD+ oxidoreductase (rxn05871), EC 1.1.1.1, 1.1.1.71
   NADH + H+ + RCHO => NAD + 1-Alcohol  (cytosol)